AGORA2 Escherichia coli 99 0670: Pentose phosphate pathway
Organism: Escherichia coli 99 0670
27 reactions and 36 genes.

1. 5-dehydro-D-gluconate reductase (5DGLCNR), EC 1.1.1.69
   5-Dehydro-D-gluconate + H+ + NADPH <-> D-gluconate + NADP+  (cytosol)

2. gluconokinase (GNK), EC 2.7.1.12
   ATP + D-gluconate -> 6-Phospho-D-gluconate + ADP + H+  (cytosol)
   Genes: (BC77_RS04195 or WP_000108330.1) or (WP_000108330.1 or BC77_RS04195)

3. 6-phosphogluconate dehydratase (EDD), EC 4.2.1.12
   6-Phospho-D-gluconate -> 2-Dehydro-3-deoxy-D-gluconate 6-phosphate + H2O  (cytosol)
   Genes: 1005423.3.2674_2.peg

4. 2-dehydro-3-deoxy-phosphogluconate aldolase (EDA), EC 4.1.2.14
   2-Dehydro-3-deoxy-D-gluconate 6-phosphate -> Glyceraldehyde 3-phosphate + Pyruvate  (cytosol)

5. 2-Deoxy-D-ribose-5-phosphate acetaldehyde-lyase (DRPAr), EC 4.1.2.4
   2-deoxy-D-ribose 5-phosphate(2-) <-> Acetaldehyde + Glyceraldehyde 3-phosphate  (cytosol)
   Genes: BC77_RS22770

6. Transaldolase (TALA), EC 2.2.1.2
   Glyceraldehyde 3-phosphate + Sedoheptulose 7-phosphate <-> D-Erythrose 4-phosphate + D-Fructose 6-phosphate  (cytosol)
   Genes: 1005423.3.268_41.peg or 1005423.3.3417_41.peg

7. Sedoheptulose 1,7-bisphosphate D-glyceraldehyde-3-phosphate-lyase (FBA3), EC 4.1.2.13
   Sedoheptulose 1,7-bisphosphate <-> Dihydroxyacetone phosphate + D-Erythrose 4-phosphate  (cytosol)
   Genes: (BC77_RS06290 or BC77_RS28740) or BC77_RS10580 or WP_000440775.1

8. Transketolase (TKT2), EC 2.2.1.1
   D-Erythrose 4-phosphate + D-xylulose 5-phosphate(2-) <-> D-Fructose 6-phosphate + Glyceraldehyde 3-phosphate  (cytosol)
   Genes: 1005423.3.3418_42.peg or 1005423.3.3924_42.peg

9. D-xylulose-5-phosphate:thiamin diphosphate glycolaldehydetransferase (TDPGAT)
   H+ + Thiamine diphosphate + D-xylulose 5-phosphate(2-) <-> alpha,beta-Dihydroxyethyl-ThDP + Glyceraldehyde 3-phosphate  (cytosol)
   Genes: WP_000006821.1

10. Transketolase (TKT1), EC 2.2.1.1
   alpha-D-Ribose 5-phosphate + D-xylulose 5-phosphate(2-) <-> Glyceraldehyde 3-phosphate + Sedoheptulose 7-phosphate  (cytosol)
   Genes: 1005423.3.3418_42.peg or 1005423.3.3924_42.peg

11. ATPSedoheptulose 7-phosphate 1-phosphotransferase (PFK_3), EC 2.7.1.11
   ATP + Sedoheptulose 7-phosphate -> ADP + H+ + Sedoheptulose 1,7-bisphosphate  (cytosol)
   Genes: BC77_RS01745

12. Phosphogluconate Dehydrogenase (GND), EC 1.1.1.351, 1.1.1.44
   6-Phospho-D-gluconate + NADP+ -> CO2 + NADPH + D-ribulose 5-phosphate(2-)  (cytosol)
   Genes: 1005423.3.1545_18.peg

13. Ribulose 5-Phosphate 3-Epimerase (RPE), EC 5.1.3.1
   D-ribulose 5-phosphate(2-) <-> D-xylulose 5-phosphate(2-)  (cytosol)
   Genes: BC77_RS04485 or WP_000816280.1

14. Ribose-5-Phosphate Isomerase (RPI), EC 5.3.1.6
   alpha-D-Ribose 5-phosphate <-> D-ribulose 5-phosphate(2-)  (cytosol)

15. Deoxyribokinase (DRBK), EC 2.7.1.15
   ATP + 2-deoxy-D-ribose -> 2-deoxy-D-ribose 5-phosphate(2-) + ADP + H+  (cytosol)
   Genes: WP_001300603.1 or WP_000621641.1 or BC77_RS02320

16. 2-Deoxy-D-Ribose 1-Phosphate 1, 5-Phosphomutase Ec:5.4.2.7 (r0570)
   2-Deoxy-D-ribose 1-phosphate <-> 2-deoxy-D-ribose 5-phosphate(2-)  (cytosol)
   Genes: (BC77_RS22760 or WP_000816471.1) or BC77_RS00590

17. glucose 6-phosphate dehydrogenase (G6PDH2)
   D-Glucose 6-phosphate + NADP+ -> 6-phospho-D-glucono-1,5-lactone + H+ + NADPH  (cytosol)
   Genes: WP_000301737.1 or BC77_RS11890

18. 6-Phosphogluconolactonase (PGL), EC 3.1.1.31
   6-phospho-D-glucono-1,5-lactone + H2O -> 6-Phospho-D-gluconate + H+  (cytosol)
   Genes: 1005423.3.1103_32.peg

19. Glucose dehydrogenase (ubiquinone-8 as acceptor), periplasmatic (GLCDepp)
   D-glucose [periplasm] + H2O [periplasm] + Ubiquinone-8 [cytosol] -> D-gluconate [periplasm] + H+ [periplasm] + Ubiquinol-8 [cytosol]

20. ATP:Sedoheptulose 1-Phosphotransferase (HMR_9800), EC 2.7.1.3
   Sedoheptulose + ATP <-> Sedoheptulose 1-phosphate + ADP + H+  (cytosol)
   Genes: BC77_RS23575

21. L-idonate 5-dehydrogenase (IDOND), EC 1.1.1.264
   5-Dehydro-D-gluconate + H+ + NADH <-> L-Idonate + NAD+  (cytosol)

22. Phosphopentomutase (PPM), EC 5.4.2.-, 5.4.2.2, 5.4.2.7
   alpha-D-Ribose 1-phosphate <-> alpha-D-Ribose 5-phosphate  (cytosol)
   Genes: (WP_000816471.1 or BC77_RS22760) or (BC77_RS14400 or WP_001695208.1) or BC77_RS00590

23. Phosphoribosylpyrophosphate Synthetase (PRPPS), EC 2.7.6.1
   ATP + alpha-D-Ribose 5-phosphate <-> AMP + H+ + 5-Phospho-alpha-D-ribose 1-diphosphate  (cytosol)
   Genes: BC77_RS15120 or WP_001298109.1

24. Ribokinase (RBK), EC 2.7.1.15
   ATP + D-ribose -> ADP + H+ + alpha-D-Ribose 5-phosphate  (cytosol)
   Genes: WP_000621641.1 or BC77_RS02320 or WP_001300603.1

25. D-Ribulokinase (RBK_D), EC 2.7.1.47
   ATP + D-ribulose -> ADP + H+ + D-ribulose 5-phosphate(2-)  (cytosol)
   Genes: (BC77_RS22360 or WP_000951872.1) or (BC77_RS10545 or WP_001195634.1)

26. L-ribulokinase (L-ribulose) (RBK_L1), EC 2.7.1.16
   ATP + L-Ribulose -> ADP + H+ + L-Ribulose 5-phosphate  (cytosol)
   Genes: WP_000951872.1 or BC77_RS22360

27. Xylulokinase (XYLK), EC 2.7.1.17
   ATP + D-xylulose -> ADP + H+ + D-xylulose 5-phosphate(2-)  (cytosol)
   Genes: BC77_RS03360